Methylglyoxal Metabolism in Dielma fastidiosa JC13
Subsystem of EMBL GEMs Dielma fastidiosa JC13, a genome-scale metabolic model of Dielma fastidiosa JC13. It holds 4 reactions and 4 genes.
The model file names no subsystems; reactions are grouped by the subsystem or pathway that their identifiers have in BiGG, VMH, KEGG or MetaCyc, so a group may be only a fragment of its pathway.

- Dihydroxyacetone phosphate → Methylglyoxal + Phosphate in the cytosol. Methylglyoxal synthase (EC 4.2.3.3), encoded by WP_051151185.1 (can also be spontaneous).
- H+ + Methylglyoxal + NADH → D-Lactaldehyde + NAD+ in the cytosol. D-Lactaldehyde:NAD+ 1-oxidoreductase (EC 1.1.1.79), encoded by WP_022938371.1.
- Reduced glutathione + Methylglyoxal → (R)-S-Lactoylglutathione in the cytosol. Lactoylglutathione lyase (EC 4.4.1.5), encoded by WP_022937637.1.
- H2O + (R)-S-Lactoylglutathione → Reduced glutathione + H+ + D-Lactate in the cytosol. Hydroxyacylglutathione hydrolase (EC 3.1.2.6), encoded by WP_026881060.1.